AGORA 1.03 Acinetobacter calcoaceticus PHEA-2: Ascorbate and aldarate metabolism
Organism: Acinetobacter calcoaceticus PHEA-2
5 reactions and 4 genes.

reaction | equation | compartment | EC | gene rule | PMID
ARABTH: L-Arabinonate hydro-lyase | L-Arabinonate <-> 2-Dehydro-3-deoxy-L-pentonate + H2O | cytosol | - | g.3519.peg.723 | -
GALCTD: galactarate dehydratase | D-Galactarate -> 5-Dehydro-4-deoxy-D-glucarate + H2O | cytosol | 4.2.1.42 | g.3519.peg.2966 | -
D4DGCD: 5-Dehydro-4-deoxy-D-glucarate hydro-lyase (decarboxylating) | 5-Dehydro-4-deoxy-D-glucarate + H+ <-> 2,5-Dioxopentanoate + CO2 + H2O | cytosol | - | g.3519.peg.2141 | -
GLCRD: glucarate dehydratase | D-glucarate(2-) -> 5-Dehydro-4-deoxy-D-glucarate + H2O | cytosol | 4.2.1.40 | g.3519.peg.2297 | -
GLCRHL: D-glucarate hydro-lyase | D-glucarate(2-) -> 2-Dehydro-3-deoxy-D-glucarate + H2O | cytosol | - | g.3519.peg.2297 | -